AGORA2 Aeromonas veronii AER397: Pentose and glucuronate interconversions
Organism: Aeromonas veronii AER397
16 reactions and 21 genes.

- D-ribulose 5-phosphate(2-) ⇌ D-Arabinose 5-phosphate in the cytosol. arabinose-5-phosphate isomerase (EC 5.3.1.13), encoded by HMPREF1169_RS17065 or HMPREF1169_RS07875.
- L-arabinose ⇌ L-Ribulose in the cytosol. L-arabinose isomerase (EC 5.3.1.4), encoded by HMPREF1169_RS11620.
- 2-Dehydro-3-deoxy-D-gluconate + ATP → 2-Dehydro-3-deoxy-D-gluconate 6-phosphate + ADP + H+ in the cytosol. 2-dehydro-3-deoxygluconokinase (EC 2.7.1.178, 2.7.1.45), encoded by HMPREF1169_RS07890.
- 2-Dehydro-3-deoxy-D-gluconate + NAD+ ⇌ 2,5-Diketo-3-deoxy-D-gluconate + H+ + NADH in the cytosol. 2-deoxy-D-gluconate 3-dehydrogenase, encoded by HMPREF1169_RS07880 or WP_005351548.1.
- 2-Deoxy-D-gluconate + NAD+ ⇌ 3-Dehydro-2-deoxy-D-gluconate + H+ + NADH in the cytosol. 2-deoxy-D-gluconate 3-dehydrogenase, encoded by HMPREF1169_RS07880 or WP_005351548.1.
- D-ribose ⇌ D-ribulose in the cytosol. D ribose aldose ketose isomerase, encoded by HMPREF1169_RS04475.
- L-Galactono-1,4-lactone + O2 ⇌ L-ascorbate + Hydrogen peroxide + H+ in the cytosol. L-Galactono-1,4-lactone:oxygen 3-oxidoreductase, encoded by hemG.
- gamma-D-Galactonolactone + H2O ⇌ D-Galactonate + H+ in the cytosol. D-Galactono-1,4-lactone hydroxyacylhydrolase, encoded by WP_005348886.1 or WP_005353917.1.
- ATP + D-Galacturonate ⇌ ADP + D-Galacturonate 1-phosphate in the cytosol. ATP:D-galacturonate 1-phosphotransferase, encoded by udk.
- D-glucuronate ⇌ D-Fructuronate in the cytosol. glucuronate isomerase (D-glucuronate) (EC 5.3.1.12), encoded by WP_005352189.1.
- D-Galacturonate ⇌ D-Tagaturonate in the cytosol. glucuronate isomerase (D-galacturonate) (EC 5.3.1.12), encoded by WP_005352189.1.
- ATP + D-ribulose 5-phosphate(2-) ⇌ ADP + H+ + D-Ribulose 1,5-bisphosphate in the cytosol. ATP:D-ribulose-5-phosphate 1-phosphotransferase (EC 2.7.1.19), encoded by WP_005335299.1.
- L-Ribulose 5-phosphate ⇌ L-Xylulose 5-phosphate in the cytosol. L-ribulose-5-phosphate 3-epimerase (EC 5.1.3.22, 5.-.-.-), encoded by 1073384.3.2711_38.peg.
- Undecaprenyl phosphate + UDP-D-galactose(2-) ⇌ alpha-D-Galactosyl-diphosphoundecaprenol + UMP in the cytosol. UDP galactose:undecaprenyl-phosphate galactose phosphotransferase, encoded by HMPREF1169_RS07625.
- H2O + 2 NAD+ + UDPglucose ⇌ 3 H+ + 2 NADH + UDP-D-glucuronate in the cytosol. UDPglucoseNAD+ oxidoreductase (EC 1.1.1.22), encoded by HMPREF1169_RS02390 or WP_005352832.1 or HMPREF1169_RS10810 or WP_005349419.1.
- aldehydo-D-xylose ⇌ D-xylulose in the cytosol. xylose isomerase (EC 5.3.1.5), encoded by WP_005355982.1 or HMPREF1169_RS19120.